One subsystem of SRR9274808.asm1 (Gibbons-Lab/2021_microbiome_course_data), a genome-scale metabolic model of an organism or community that the file does not name: 19 reactions and 10 genes.
The model file names no subsystems; reactions are grouped by the subsystem or pathway that their identifiers have in BiGG, VMH, KEGG or MetaCyc, so a group may be only a fragment of its pathway.

1. 2 4 dienoyl CoA reductase
   2 trans 4 cis decadienoyl CoA + H+ + NADPH → Trans-Dec-2-enoyl-CoA + NADP+  (cytosol)
   Genes: k141_8_1

2. Linoleoyl-CoA hydrolase (18:2(9Z,12Z)), EC 3.1.2.2
   H2O + Linoleic coenzyme A → CoA + H+ + Linoleic acid (all cis C18:2) n-6  (cytosol)
   Genes: k141_44_260

3. Fatty acid  CoA ligase  tetradecenoate, EC 6.2.1.3
   ATP + CoA + Tetradecenoate (n-C14:1) → AMP + Diphosphate + Tetradecenoyl-CoA (n-C14:1CoA)  (cytosol)
   Genes: k141_24_7 or k141_26_130 or k141_26_135 or k141_26_72

4. Acyl CoA dehydrogenase  cis tetradec 7 enoyl CoA
   FAD + Tetradecenoyl-CoA (n-C14:1CoA) ⇌ FADH2 + Trans cis tetradeca 2 7 dienoyl CoA  (cytosol)

5. Palmitoyl Coenzyme A Hydrolase
   H2O + Vaccenyl coenzyme A → CoA + H+ + Vaccenic acid  (cytosol)
   Genes: k141_44_260

6. Malonyl-CoA Decarboxylase cytoplasmic, EC 4.1.1.9
   H+ + Malonyl CoA → Acetyl-CoA + CO2  (cytosol)
   Genes: k141_16_2 and k141_16_3

7. Fatty acid synthase  n C80   lumped reaction, EC 2.3.1.85
   Acetyl-CoA + 8 H+ + 3 Malonyl CoA + 6 NADPH → 3 CO2 + 4 CoA + 2 H2O + 6 NADP+ + Octanoate (n-C8:0)  (cytosol)
   Genes: k141_16_1 or (k141_16_1 and k141_44_415)

8. Fatty acid synthase  n C100, EC 2.3.1.85
   3 H+ + Malonyl CoA + 2 NADPH + Octanoate (n-C8:0) → CO2 + CoA + Decanoate (n-C10:0) + H2O + 2 NADP+  (cytosol)
   Genes: k141_16_1 or (k141_16_1 and k141_44_415)

9. Fatty acid synthase  n C120, EC 2.3.1.85
   Decanoate (n-C10:0) + 3 H+ + Malonyl CoA + 2 NADPH → CO2 + CoA + Dodecanoate (n-C12:0) + H2O + 2 NADP+  (cytosol)
   Genes: k141_16_1 or (k141_16_1 and k141_44_415)

10. Fatty acid synthase  n C140, EC 2.3.1.85
   Dodecanoate (n-C12:0) + 3 H+ + Malonyl CoA + 2 NADPH → CO2 + CoA + H2O + 2 NADP+ + Tetradecanoate (n-C14:0)  (cytosol)
   Genes: k141_16_1 or (k141_16_1 and k141_44_415)

11. Fatty acid synthase  n C160, EC 2.3.1.85
   3 H+ + Malonyl CoA + 2 NADPH + Tetradecanoate (n-C14:0) → CO2 + CoA + H2O + Hexadecanoate (n-C16:0) + 2 NADP+  (cytosol)
   Genes: k141_16_1 or (k141_16_1 and k141_44_415)

12. Fatty acid synthase  n C180, EC 2.3.1.85
   3 H+ + Hexadecanoate (n-C16:0) + Malonyl CoA + 2 NADPH → CO2 + CoA + H2O + 2 NADP+ + Octadecanoate (n-C18:0)  (cytosol)
   Genes: k141_16_1 or (k141_16_1 and k141_44_415)

13. Fatty acid oxidation (octadecanoate)
   ATP + 9 CoA + 8 FAD + 8 H2O + 8 NAD+ + Octadecanoate (n-C18:0) → 9 Acetyl-CoA + AMP + 8 FADH2 + 8 H+ + 8 NADH + Diphosphate  (cytosol)

14. Fatty acid synthase  n C181
   4 H+ + Hexadecanoate (n-C16:0) + Malonyl CoA + 3 NADPH + O2 → CO2 + CoA + 3 H2O + 3 NADP+ + Octadecenoate (n-C18:1)  (cytosol)
   Genes: k141_16_1

15. Fatty acid synthase  n C161
   4 H+ + Malonyl CoA + 3 NADPH + O2 + Tetradecanoate (n-C14:0) → CO2 + CoA + 3 H2O + Hexadecenoate (n-C16:1) + 3 NADP+  (cytosol)
   Genes: k141_16_1

16. FAO11
   ATP + 8 CoA + 6 FAD + 7 H2O + Hexadecenoate (n-C16:1) + 7 NAD+ → 8 Acetyl-CoA + AMP + 6 FADH2 + 7 H+ + 7 NADH + Diphosphate  (cytosol)

17. Long-Chain-Fatty-Acid Coenzyme A Ligase
   ATP + CoA + Dodecanoate (n-C12:0) → AMP + Dodecanoyl-CoA (n-C12:0CoA) + Diphosphate  (cytosol)
   Genes: k141_24_7 or k141_26_135 or k141_26_72

18. Fatty acid CoA thioesterase  heptanoate
   H2O + Heptanoyl-COA → CoA + H+ + Heptanoate  (cytosol)
   Genes: k141_44_260

19. Acyl-CoA synthetase (7:0)
   ATP + CoA + Heptanoate → AMP + Heptanoyl-COA + Diphosphate  (cytosol)
   Genes: k141_24_7 or k141_26_130

Subsystem: Fatty Acid Metabolism